One subsystem of Generated by homology with MetaCyc database (JunGeng/Microbiota-D3), a genome-scale metabolic model of Pseudocoprococcus catus: 4 reactions and 4 genes.

reaction | equation | compartment | EC | gene rule | PMID
L-aspartate oxidase | L-aspartate + oxygen → hydrogen peroxide + 2-iminosuccinate + H+ | system | 1.4.3.16 | WP_117528772.1 | -
quinolinate synthase | glycerone phosphate + 2-iminosuccinate → phosphate + quinolinate + 2 H2O | system | 2.5.1.72 | WP_117528774.1 | -
quinolinate phosphoribosyl transferase (decarboxylating);quinolinate phosphoribosyltransferase (decarboxylating);nicotinate-nucleotide pyrophosphorylase | 2 H+ + 5-phospho-alpha-D-ribose 1-diphosphate + quinolinate → CO2 + beta-nicotinate D-ribonucleotide + diphosphate | system | 2.4.2.19 | WP_015513032.1 | -
nicotinate mononucleotide adenylyltransferase;nicotinate-mononucleotide adenylyltransferase;nicotinamide mononucleotide adenylyltransferase;nicotinate nucleotide adenylyltransferase | ATP + beta-nicotinate D-ribonucleotide + H+ → nicotinate adenine dinucleotide + diphosphate | system | 2.7.7.18 | WP_117528827.1 | -

Genes: WP_117528772.1, WP_015513032.1, WP_117528774.1, WP_117528827.1

Subsystem: NAD de novo biosynthesis I (from aspartate)